Fatty acid elongation in an organism or community that the file does not name
Subsystem of bin25_SPAdes_re-assembly_contigs.fa_assembly.RAST.mdl (vicru93/Community-scale-metabolic-modelling-in-AD), a genome-scale metabolic model of an organism or community that the file does not name. It holds 12 reactions and 5 genes.
The model file names no subsystems; reactions are grouped by the subsystem or pathway that their identifiers have in BiGG, VMH, KEGG or MetaCyc, so a group may be only a fragment of its pathway.

- CoA + 3-Oxooctanoyl-CoA -> Acetyl-CoA + Hexanoyl-CoA in the cytosol. Hexanoyl-CoA:acetyl-CoA C-acyltransferase (EC 2.3.1.16), encoded by bin25_SPAdes_re-assembly_contigs.fa_assembly.RAST.CDS.1843.
- Acetyl-CoA + Butyryl-CoA <-> CoA + 3-Oxohexanoyl-CoA in the cytosol. butanoyl-CoA:acetyl-CoA C-butanoyltransferase (EC 2.3.1.9, 2.3.1.16), encoded by bin25_SPAdes_re-assembly_contigs.fa_assembly.RAST.CDS.1843 or bin25_SPAdes_re-assembly_contigs.fa_assembly.RAST.CDS.1843.
- (S)-Hydroxydecanoyl-CoA <-> H2O + (2E)-Decenoyl-CoA in the cytosol. (S)-Hydroxydecanoyl-CoA hydro-lyase (EC 4.2.1.74, 4.2.1.17), encoded by bin25_SPAdes_re-assembly_contigs.fa_assembly.RAST.CDS.459 and bin25_SPAdes_re-assembly_contigs.fa_assembly.RAST.CDS.459_mRNA and bin25_SPAdes_re-assembly_contigs.fa_assembly.RAST.CDS.1995 and bin25_SPAdes_re-assembly_contigs.fa_assembly.RAST.CDS.1995_mRNA.
- (S)-3-Hydroxydodecanoyl-CoA <-> H2O + (2E)-Dodecenoyl-CoA in the cytosol. (S)-3-Hydroxydodecanoyl-CoA hydro-lyase (EC 4.2.1.74, 4.2.1.17), encoded by bin25_SPAdes_re-assembly_contigs.fa_assembly.RAST.CDS.459 and bin25_SPAdes_re-assembly_contigs.fa_assembly.RAST.CDS.459_mRNA and bin25_SPAdes_re-assembly_contigs.fa_assembly.RAST.CDS.1995 and bin25_SPAdes_re-assembly_contigs.fa_assembly.RAST.CDS.1995_mRNA.
- (S)-3-Hydroxyhexadecanoyl-CoA <-> H2O + (2E)-Hexadecenoyl-CoA in the cytosol. (S)-3-Hydroxyhexadecanoyl-CoA hydro-lyase (EC 4.2.1.74, 4.2.1.17), encoded by bin25_SPAdes_re-assembly_contigs.fa_assembly.RAST.CDS.459 and bin25_SPAdes_re-assembly_contigs.fa_assembly.RAST.CDS.459_mRNA and bin25_SPAdes_re-assembly_contigs.fa_assembly.RAST.CDS.1995 and bin25_SPAdes_re-assembly_contigs.fa_assembly.RAST.CDS.1995_mRNA.
- CoA + 3-Oxodecanoyl-CoA -> Acetyl-CoA + Octanoyl-CoA in the cytosol. Octanoyl-CoA:acetyl-CoA C-acyltransferase (EC 2.3.1.16), encoded by bin25_SPAdes_re-assembly_contigs.fa_assembly.RAST.CDS.1843.
- CoA + 3-Oxopalmitoyl-CoA -> Acetyl-CoA + Myristoyl-CoA in the cytosol. myristoyl-CoA:acetylCoA C-myristoyltransferase (EC 2.3.1.155, 2.3.1.16), encoded by bin25_SPAdes_re-assembly_contigs.fa_assembly.RAST.CDS.1843.
- (S)-Hydroxyoctanoyl-CoA <-> H2O + (2E)-Octenoyl-CoA in the cytosol. (S)-Hydroxyoctanoyl-CoA hydro-lyase (EC 4.2.1.74, 4.2.1.17), encoded by bin25_SPAdes_re-assembly_contigs.fa_assembly.RAST.CDS.459 and bin25_SPAdes_re-assembly_contigs.fa_assembly.RAST.CDS.459_mRNA and bin25_SPAdes_re-assembly_contigs.fa_assembly.RAST.CDS.1995 and bin25_SPAdes_re-assembly_contigs.fa_assembly.RAST.CDS.1995_mRNA.
- CoA + 3-Oxododecanoyl-CoA -> Acetyl-CoA + Decanoyl-CoA in the cytosol. Decanoyl-CoA:acetyl-CoA C-acyltransferase (EC 2.3.1.16), encoded by bin25_SPAdes_re-assembly_contigs.fa_assembly.RAST.CDS.1843.
- (S)-3-Hydroxytetradecanoyl-CoA <-> H2O + (2E)-Tetradecenoyl-CoA in the cytosol. (S)-3-Hydroxytetradecanoyl-CoA hydro-lyase (EC 4.2.1.74, 4.2.1.17), encoded by bin25_SPAdes_re-assembly_contigs.fa_assembly.RAST.CDS.459 and bin25_SPAdes_re-assembly_contigs.fa_assembly.RAST.CDS.459_mRNA and bin25_SPAdes_re-assembly_contigs.fa_assembly.RAST.CDS.1995 and bin25_SPAdes_re-assembly_contigs.fa_assembly.RAST.CDS.1995_mRNA.
- (S)-Hydroxyhexanoyl-CoA <-> H2O + (2E)-Hexenoyl-CoA in the cytosol. (S)-Hydroxyhexanoyl-CoA hydro-lyase (EC 4.2.1.-, 4.2.1.74, 4.2.1.17), encoded by bin25_SPAdes_re-assembly_contigs.fa_assembly.RAST.CDS.459 and bin25_SPAdes_re-assembly_contigs.fa_assembly.RAST.CDS.459_mRNA and bin25_SPAdes_re-assembly_contigs.fa_assembly.RAST.CDS.1995 and bin25_SPAdes_re-assembly_contigs.fa_assembly.RAST.CDS.1995_mRNA.
- CoA + 3-Oxotetradecanoyl-CoA -> Acetyl-CoA + Lauroyl-CoA in the cytosol. Lauroyl-CoA:acetyl-CoA C-acyltransferase (EC 2.3.1.16), encoded by bin25_SPAdes_re-assembly_contigs.fa_assembly.RAST.CDS.1843.

Genes: bin25_SPAdes_re-assembly_contigs.fa_assembly.RAST.CDS.1843, bin25_SPAdes_re-assembly_contigs.fa_assembly.RAST.CDS.459, bin25_SPAdes_re-assembly_contigs.fa_assembly.RAST.CDS.459_mRNA, bin25_SPAdes_re-assembly_contigs.fa_assembly.RAST.CDS.1995, bin25_SPAdes_re-assembly_contigs.fa_assembly.RAST.CDS.1995_mRNA